One subsystem of 1341656.4 (emmamglass/PATHGENN), a genome-scale metabolic model of Francisella tularensis subsp. tularensis str. SCHU S4 substr. NR-28534: 10 reactions and 9 genes.
The model file names no subsystems; reactions are grouped by the subsystem or pathway that their identifiers have in BiGG, VMH, KEGG or MetaCyc, so a group may be only a fragment of its pathway.
The model names genes by KEGG entries, such as ftu:FTT_1673. These are probably homologs, not this organism's own genes.

- D-Ribulose5-phosphate -> 3-4-dihydroxy-2-butanone4-phosphate + Formate + H+ in the cytosol. 3,4-Dihydroxy-2-butanone 4-phosphate synthase (EC 4.1.99.12), encoded by ftu:FTT_1673.
- 4--1-D-Ribitylamino-5-aminouracil + 3-4-dihydroxy-2-butanone4-phosphate -> 2 H2O + Phosphate + H+ + 6-7-Dimethyl-8--1-D-ribityllumazine in the cytosol. 5-amino-6-(D-ribitylamino)uracil butanedionetransferase (EC 2.5.1.78), encoded by ftu:FTT_1674.
- 2 6-7-Dimethyl-8--1-D-ribityllumazine + H+ -> Riboflavin + 4--1-D-Ribitylamino-5-aminouracil in the cytosol. 6,7-Dimethyl-8-(1-D-ribityl)lumazine:6,7-dimethyl-8-(1-D-ribityl) (EC 2.5.1.9), encoded by ftu:FTT_1672.
- ATP + Riboflavin <-> ADP + FMN in the cytosol. ATP:riboflavin 5'-phosphotransferase (EC 2.7.1.26), encoded by ftu:FTT_0916c or sbr:SY1_23010.
- FMN + H2O -> Riboflavin + Phosphate + H+ in the cytosol. Fmn Hydrolase (EC 3.1.3.-, 3.1.3.102, 3.1.3.2), encoded by fad:CDH04_01430 or fcf:FNFX1_0029.
- ATP + FMN -> PPi + FAD in the cytosol. ATP:FMN adenylyltransferase (EC 2.7.7.2), encoded by ftu:FTT_0916c or sbr:SY1_23010.
- 3 H2O + GTP -> 2,5-Diamino-6-(5'-phosphoribosylamino)-4-pyrimidineone + PPi + Formate + 3 H+ in the cytosol. GTP 7,8-8,9-dihydrolase (diphosphate-forming) (EC 3.5.4.25), encoded by ftu:FTT_1673.
- H2O + H+ + 2,5-Diamino-6-(5'-phosphoribosylamino)-4-pyrimidineone -> 5-Amino-6--5-phosphoribosylaminouracil + NH3 in the cytosol. 2,5-Diamino-6-hydroxy-4-(5-phosphoribosylamino)-pyrimidine 2-aminohydrolase (EC 3.5.4.26), encoded by ftu:FTT_1671.
- 5-Amino-6--5-phosphoribitylaminouracil + NADP <-> NADPH + H+ + 5-Amino-6--5-phosphoribosylaminouracil in the cytosol. 5-Amino-6-(5-Phosphoribitylamino)Uracil:Nadp+ 1'-Oxidoreductase (EC 1.1.1.193), encoded by ftu:FTT_1671.
- H2O + 5-Amino-6--5-phosphoribitylaminouracil -> 4--1-D-Ribitylamino-5-aminouracil + Phosphate in the cytosol. 5-amino-6-(5-phosphoribitylamino)uracil phosphatase (EC 3.1.3.-, 3.1.3.104), encoded by phc:BBI08_12110.

Subsystem: Riboflavin metabolism